A KEGG organism pathway
Organism: Hydrogenophaga sp. RAC07 (Prokaryotes > Bacteria > Betaproteobacteria > Hydrogenophaga)
The steps and any description are KEGG's general ones. This genome's genes are matched to them by orthology.
Only part of this genome's gene assignments is listed here.

[Reactions]
Palmitoyl-CoA => Hexadecanoic acid. Palmitoyl-CoA + H2O <=> CoA + Hexadecanoic acid (R01274, EC 3.1.2.2, 3.1.2.-). Catalysed by acyl-CoA thioesterase I: BSY239_1892; acyl-CoA thioesterase: BSY239_363.
Stearoyl-CoA => Oleoyl-CoA. Stearoyl-CoA + 2 Ferrocytochrome b5 + Oxygen + 2 H+ <=> Oleoyl-CoA + 2 Ferricytochrome b5 + 2 H2O (R02222, EC 1.14.19.1). Catalysed by stearoyl-CoA desaturase (Delta-9 desaturase): BSY239_562.
Palmitoyl-CoA => Palmitoleoyl-CoA. Palmitoyl-CoA + 2 Ferrocytochrome b5 + Oxygen + 2 H+ <=> Palmitoleoyl-CoA + 2 Ferricytochrome b5 + 2 H2O (R12173, EC 1.14.19.1). Catalysed by stearoyl-CoA desaturase (Delta-9 desaturase): BSY239_562.

Name of this pathway: Biosynthesis of unsaturated fatty acids - Hydrogenophaga sp. RAC07
KEGG pathway hyr01040
Class: Metabolism > Lipid metabolism
